# Cardiolipin Biosynthesis CL(14:1(9Z)/15:1(11Z)/16:1(9Z)/23:1(9Z)) (PW010872)

Organism: Saccharomyces cerevisiae S288C
Source: YMDB

## Reactions of these enzymes among the pathway's metabolites
1. PA(14:1(9Z)/15:1(11Z)) + Hydrogen Ion + Cytidine triphosphate => Pyrophosphate + CDP-DG(14:1(9Z)/15:1(11Z)); enzyme: Phosphatidate cytidylyltransferase (CDS1), Phosphatidate cytidylyltransferase, mitochondrial (TAM41)
2. CDP-DG(14:1(9Z)/15:1(11Z)) + Glycerol 3-phosphate => PGP(16:0/16:0) + Hydrogen Ion + Cytidine monophosphate; enzyme: CDP-diacylglycerol--glycerol-3-phosphate 3-phosphatidyltransferase (PGS1)
3. PGP(16:0/16:0) + water => phosphate + PG(16:0/16:0); enzyme: Phosphatidylglycerophosphatase GEP4, mitochondrial (GEP4)
4. PG(16:0/16:0) + CDP-DG(16:1(9Z)/23:1(9Z)) => Cytidine monophosphate + Hydrogen Ion + CL(14:1(9Z)/15:1(11Z)/16:1(9Z)/23:1(9Z)); enzyme: Cardiolipin synthase (CRD1)
5. CL(14:1(9Z)/15:1(11Z)/16:1(9Z)/23:1(9Z)) => 1-MLCL(0:0/16:0/16:0/16:0); enzyme: Cld1p (N1P9W4)
6. 2-MLCL(16:0/16:0/16:0/0:0) => CL(14:1(9Z)/15:1(11Z)/16:1(9Z)/23:1(9Z)); enzyme: Taz1p (N1NWI7)

## Proteins
Probable 1-acyl-sn-glycerol-3-phosphate acyltransferase (SLC1, YDL052C, P33333); Glycerol-3-phosphate O-acyltransferase 1 (GPT1, YBL011W, P32784); Glycerol-3-phosphate O-acyltransferase 2 (GPT2, YKR067W, P36148); Lysophospholipid acyltransferase (ALE1, YOR175C, Q08548); CDP-diacylglycerol--glycerol-3-phosphate 3-phosphatidyltransferase (PGS1, YCL004W, P25578); Phosphatidate cytidylyltransferase (CDS1, YBR029C, P38221); Cardiolipin synthase (CRD1, YDL142C, Q07560); Lipase 5 (TGL5, YOR081C, Q12043); Lipase 4 (TGL4, YKR089C, P36165); Phosphatidylglycerophosphatase GEP4, mitochondrial (GEP4, YHR100C, P38812); Taz1p (N1NWI7); Cld1p (N1P9W4); Mitochondrial distribution and morphology protein 35 (MDM35, YKL053C-A, O60200); Mitochondrial distribution and morphology protein 10 (MDM10, YAL010C, P18409); Maintenance of mitochondrial morphology protein 1 (MMM1, YLL006W, P41800); Mitochondrial distribution and morphology protein 34 (MDM34, YGL219C, P53083); Phosphatidate cytidylyltransferase, mitochondrial (TAM41, YGR046W, P53230); Protein UPS1, mitochondrial (UPS1, YLR193C, Q05776); Lysophosphatidic acid:oleoyl-CoA acyltransferase 1 (LOA1, YPR139C, Q06508); Mitochondrial distribution and morphology protein 12 (MDM12, YOL009C, Q92328)

## Metabolites
Coenzyme A; Glycerol 3-phosphate; Pyrophosphate; LPA(16:0/0:0); Cytidine triphosphate; Palmityl-CoA; Dihydroxyacetone phosphate; Cytidine monophosphate; NADPH; NADP; hexadec-2-enoyl-CoA; palmitoyl-CoA; hydron; water; phosphate; PA(16:0/16:1(9Z)); CL(14:1(9Z)/15:1(11Z)/16:1(9Z)/23:1(9Z)); 1-MLCL(0:0/16:0/16:0/16:0); 2-MLCL(16:0/16:0/16:0/0:0); CDP-DG(14:1(9Z)/15:1(11Z)); CDP-DG(16:1(9Z)/23:1(9Z)); PA(14:1(9Z)/15:1(11Z)); PGP(16:0/16:0); PG(16:0/16:0); Glycerone phosphate